RBA model of The Consensus Genome-Scale Metabolic Model of Yeast (SchubertP/DeleteriousGenes): Starch and sucrose metabolism
Organism: Saccharomyces cerevisiae S288C
40 reactions and 33 genes.

1. glucan 1,4-alpha-glucosidase, vacuole (GLCGSDv), EC 3.2.1.3
   Glycogen [vacuole] + H2O [vacuole] → D-glucose [vacuole] + fwd efficiency GLCGSDv_enzyme [cytoplasm]
   Genes: SGA1
   Evidence: PMID 11486014
   MetaNetX MNXR100180

2. sucrose glucohydrolase (SUCR), EC 3.2.1.10
   H2O + sucrose + rev efficiency SUCR_enzyme ⇌ D-fructose + D-glucose + fwd efficiency SUCR_enzyme  (cytoplasm)
   Genes: IMA2
   KEGG R00801; MetaNetX MNXR104638

3. Isomaltose 6-alpha-D-glucanohydrolase (r_4318), EC 3.2.1.10
   H2O + Isomaltose + rev efficiency r_4318_enzyme ⇌ D-glucose + alpha-D-Glucose + fwd efficiency r_4318_enzyme  (cytoplasm)
   Genes: IMA2
   KEGG R01718; MetaNetX MNXR107140

4. Dextrin 6-alpha-D-glucanohydrolase (r_4319), EC 3.2.1.10
   2 H2O + Dextrin + rev efficiency r_4319_enzyme ⇌ 2 D-glucose + fwd efficiency r_4319_enzyme  (cytoplasm)
   Genes: IMA2
   KEGG R01791; MetaNetX MNXR107171

5. Oligo-1,6-glucosidase IMA2 (EC 3.2.1.10) (Alpha-glucosidase) (Isomaltase 2) (r_4338)
   H2O + Starch + rev efficiency r_4338_enzyme ⇌ 2 alpha-D-Glucose + fwd efficiency r_4338_enzyme  (cytoplasm)
   Genes: IMA2
   KEGG R06199; MetaNetX MNXR110064

6. sucrose hydrolyzing enzyme (SUCRe), EC 3.2.1.26
   H2O [extracellular] + sucrose [extracellular] → D-fructose [extracellular] + D-glucose [extracellular] + fwd efficiency SUCRe_enzyme [cytoplasm]
   Genes: SUC2
   KEGG R00801; MetaNetX MNXR104638

7. alpha-glucosidase (iso1) (r_4420_iso1), EC 3.2.1.20
   H2O [extracellular] + turanose [extracellular] + rev efficiency r_4420_iso1_enzyme [cytoplasm] ⇌ D-fructose [extracellular] + D-glucose [extracellular] + fwd efficiency r_4420_iso1_enzyme [cytoplasm]
   Genes: MAL32
   MetaNetX MNXR130716

8. alpha-glucosidase (iso2) (r_4420_iso2), EC 3.2.1.20
   H2O [extracellular] + turanose [extracellular] + rev efficiency r_4420_iso2_enzyme [cytoplasm] ⇌ D-fructose [extracellular] + D-glucose [extracellular] + fwd efficiency r_4420_iso2_enzyme [cytoplasm]
   Genes: MAL12
   MetaNetX MNXR130716

9. alpha-glucosidase (r_4378), EC 3.2.1.20
   H2O + 6-O-alpha-D-glucopyranosyl-D-fructofuranose → D-fructose + D-glucose  (cytoplasm)
   MetaNetX MNXR130717

10. exo-1,3-beta-glucan glucohydrase (iso1) (13BGHe_iso1), EC 3.2.1.58, 3.2.1.6
   (1->3)-beta-D-glucan [extracellular] + H2O [extracellular] → D-glucose [extracellular] + fwd efficiency 13BGHe_iso1_enzyme [cytoplasm]
   Genes: EXG2
   Evidence: PMID 8458852
   KEGG R00308; MetaNetX MNXR106465

11. exo-1,3-beta-glucan glucohydrase (iso2) (13BGHe_iso2), EC 3.2.1.58, 3.2.1.6
   (1->3)-beta-D-glucan [extracellular] + H2O [extracellular] → D-glucose [extracellular] + fwd efficiency 13BGHe_iso2_enzyme [cytoplasm]
   Genes: BGL2
   Evidence: PMID 8458852
   KEGG R00308; MetaNetX MNXR106465

12. exo-1,3-beta-glucan glucohydrase (iso3) (13BGHe_iso3), EC 3.2.1.58, 3.2.1.6
   (1->3)-beta-D-glucan [extracellular] + H2O [extracellular] → D-glucose [extracellular] + fwd efficiency 13BGHe_iso3_enzyme [cytoplasm]
   Genes: EXG1
   Evidence: PMID 8458852
   KEGG R00308; MetaNetX MNXR106465

13. exo-1,3-beta-glucan glucohydrase (iso4) (13BGHe_iso4), EC 3.2.1.58, 3.2.1.6
   (1->3)-beta-D-glucan [extracellular] + H2O [extracellular] → D-glucose [extracellular] + fwd efficiency 13BGHe_iso4_enzyme [cytoplasm]
   Genes: DSE4
   Evidence: PMID 8458852
   KEGG R00308; MetaNetX MNXR106465

14. exo-1,3-beta-glucan glucohydrase (iso5) (13BGHe_iso5), EC 3.2.1.58, 3.2.1.6
   (1->3)-beta-D-glucan [extracellular] + H2O [extracellular] → D-glucose [extracellular] + fwd efficiency 13BGHe_iso5_enzyme [cytoplasm]
   Genes: SPR1
   Evidence: PMID 8458852
   KEGG R00308; MetaNetX MNXR106465

15. 1,3-beta-glucan synthase (iso1) (13GS_iso1), EC 2.4.1.34
   UDP-D-glucose [cytoplasm] → (1->3)-beta-D-glucan [cell envelope] + H+ [cytoplasm] + UDP [cytoplasm] + fwd efficiency 13GS_iso1_enzyme [cytoplasm]
   Genes: GSC2 and RHO1
   Evidence: PMID 7649185
   KEGG R03118; MetaNetX MNXR143499

16. 1,3-beta-glucan synthase (iso2) (13GS_iso2), EC 2.4.1.34
   UDP-D-glucose [cytoplasm] → (1->3)-beta-D-glucan [cell envelope] + H+ [cytoplasm] + UDP [cytoplasm] + fwd efficiency 13GS_iso2_enzyme [cytoplasm]
   Genes: FKS1 and RHO1
   Evidence: PMID 7649185
   KEGG R03118; MetaNetX MNXR143499

17. 1,3-beta-glucan synthase (iso3) (13GS_iso3), EC 2.4.1.34
   UDP-D-glucose [cytoplasm] → (1->3)-beta-D-glucan [cell envelope] + H+ [cytoplasm] + UDP [cytoplasm] + fwd efficiency 13GS_iso3_enzyme [cytoplasm]
   Genes: FKS3 and RHO1
   Evidence: PMID 7649185
   KEGG R03118; MetaNetX MNXR143499

18. 1,6-beta-glucan synthase (iso1) (16GS_iso1)
   UDP-D-glucose [cytoplasm] → (1->6)-beta-D-glucan [cell envelope] + H+ [cytoplasm] + UDP [cytoplasm] + fwd efficiency 16GS_iso1_enzyme [cytoplasm]
   Genes: SKN1
   Evidence: PMID 8321211

19. 1,6-beta-glucan synthase (iso2) (16GS_iso2)
   UDP-D-glucose [cytoplasm] → (1->6)-beta-D-glucan [cell envelope] + H+ [cytoplasm] + UDP [cytoplasm] + fwd efficiency 16GS_iso2_enzyme [cytoplasm]
   Genes: KRE6
   Evidence: PMID 8321211

20. glycogen (starch) synthase (iso1) (GLYGS_iso1), EC 2.4.1.11, 2.4.1.186
   UDP-D-glucose → Glycogen + H+ + UDP + fwd efficiency GLYGS_iso1_enzyme  (cytoplasm)
   Genes: GSY1 and GLG2
   Evidence: PMID 8900126
   MetaNetX MNXR143136

21. glucan 1,4-alpha-glucosidase (GLCGSD), EC 2.4.1.25, 3.2.1.33
   Glycogen + H2O → D-glucose + fwd efficiency GLCGSD_enzyme  (cytoplasm)
   Genes: GDB1
   Evidence: PMID 11094287
   MetaNetX MNXR100180

22. glycogen phosphorylase (GLCP), EC 2.4.1.1
   Glycogen + phosphate → D-glucose 1-phosphate + fwd efficiency GLCP_enzyme  (cytoplasm)
   Genes: GPH1
   MetaNetX MNXR100214

23. glycogen (starch) synthase (iso2) (GLYGS_iso2), EC 2.4.1.11, 2.4.1.186
   UDP-D-glucose → Glycogen + H+ + UDP + fwd efficiency GLYGS_iso2_enzyme  (cytoplasm)
   Genes: GSY1 and GLG1
   Evidence: PMID 8900126
   MetaNetX MNXR143136

24. glycogen (starch) synthase (iso3) (GLYGS_iso3), EC 2.4.1.11, 2.4.1.186
   UDP-D-glucose → Glycogen + H+ + UDP + fwd efficiency GLYGS_iso3_enzyme  (cytoplasm)
   Genes: GLG2 and GSY2
   Evidence: PMID 8900126
   MetaNetX MNXR143136

25. glycogen (starch) synthase (iso4) (GLYGS_iso4), EC 2.4.1.11, 2.4.1.186
   UDP-D-glucose → Glycogen + H+ + UDP + fwd efficiency GLYGS_iso4_enzyme  (cytoplasm)
   Genes: GLG1 and GSY2
   Evidence: PMID 8900126
   MetaNetX MNXR143136

26. alpha-glucosidase (iso1) (MALT_iso1), EC 3.2.1.10, 3.2.1.20
   H2O + maltose → 2 D-glucose + fwd efficiency MALT_iso1_enzyme  (cytoplasm)
   Genes: MAL32
   KEGG R00028; MetaNetX MNXR101350

27. alpha-glucosidase (iso2) (MALT_iso2), EC 3.2.1.10, 3.2.1.20
   H2O + maltose → 2 D-glucose + fwd efficiency MALT_iso2_enzyme  (cytoplasm)
   Genes: IMA1
   KEGG R00028; MetaNetX MNXR101350

28. alpha-glucosidase (iso3) (MALT_iso3), EC 3.2.1.10, 3.2.1.20
   H2O + maltose → 2 D-glucose + fwd efficiency MALT_iso3_enzyme  (cytoplasm)
   Genes: MAL12
   KEGG R00028; MetaNetX MNXR101350

29. alpha-glucosidase (iso4) (MALT_iso4), EC 3.2.1.10, 3.2.1.20
   H2O + maltose → 2 D-glucose + fwd efficiency MALT_iso4_enzyme  (cytoplasm)
   Genes: IMA3
   KEGG R00028; MetaNetX MNXR101350

30. alpha-glucosidase (iso5) (MALT_iso5), EC 3.2.1.10, 3.2.1.20
   H2O + maltose → 2 D-glucose + fwd efficiency MALT_iso5_enzyme  (cytoplasm)
   Genes: IMA5
   KEGG R00028; MetaNetX MNXR101350

31. alpha-glucosidase (iso6) (MALT_iso6), EC 3.2.1.10, 3.2.1.20
   H2O + maltose → 2 D-glucose + fwd efficiency MALT_iso6_enzyme  (cytoplasm)
   Genes: IMA4
   KEGG R00028; MetaNetX MNXR101350

32. Maltodextrin glucosidase (maltotriose) (iso1) (MLTG1e_iso1), EC 3.2.1.20
   H2O [extracellular] + alpha-maltotriose [extracellular] → D-glucose [extracellular] + maltose [extracellular] + fwd efficiency MLTG1e_iso1_enzyme [cytoplasm]
   Genes: MAL32
   KEGG R05196; MetaNetX MNXR101619

33. Maltodextrin glucosidase (maltotriose) (iso2) (MLTG1e_iso2), EC 3.2.1.20
   H2O [extracellular] + alpha-maltotriose [extracellular] → D-glucose [extracellular] + maltose [extracellular] + fwd efficiency MLTG1e_iso2_enzyme [cytoplasm]
   Genes: MAL12
   KEGG R05196; MetaNetX MNXR101619

34. alpha,alpha-trehalose-phosphate synthase (UDP-forming) (iso1) (TRE6PS_iso1), EC 2.4.1.15, 3.1.3.12
   D-glucose 6-phosphate + UDP-D-glucose → alpha,alpha-trehalose 6-phosphate + H+ + UDP + fwd efficiency TRE6PS_iso1_enzyme  (cytoplasm)
   Genes: TPS1 and TPS2 and TSL1
   Evidence: PMID 21623372
   KEGG R00836; MetaNetX MNXR143415

35. trehalose-phosphatase (iso1) (TRE6PP_iso1), EC 2.4.1.15, 3.1.3.12
   alpha,alpha-trehalose 6-phosphate + H2O → phosphate + trehalose + fwd efficiency TRE6PP_iso1_enzyme  (cytoplasm)
   Genes: TPS1 and TPS2 and TSL1
   Evidence: PMID 21623372
   KEGG R02778; MetaNetX MNXR104926

36. alpha,alpha-trehalase (TREH), EC 3.2.1.28
   H2O + trehalose → 2 D-glucose + fwd efficiency TREH_enzyme  (cytoplasm)
   Genes: NTH1
   Evidence: PMID 8764988
   KEGG R00010; MetaNetX MNXR95163

37. trehalose-phosphatase (iso2) (TRE6PP_iso2), EC 2.4.1.15, 3.1.3.12
   alpha,alpha-trehalose 6-phosphate + H2O → phosphate + trehalose + fwd efficiency TRE6PP_iso2_enzyme  (cytoplasm)
   Genes: TPS1 and TPS2 and TPS3
   Evidence: PMID 21623372
   KEGG R02778; MetaNetX MNXR104926

38. alpha,alpha-trehalose-phosphate synthase (UDP-forming) (iso2) (TRE6PS_iso2), EC 2.4.1.15, 3.1.3.12
   D-glucose 6-phosphate + UDP-D-glucose → alpha,alpha-trehalose 6-phosphate + H+ + UDP + fwd efficiency TRE6PS_iso2_enzyme  (cytoplasm)
   Genes: TPS1 and TPS2 and TPS3
   Evidence: PMID 21623372
   KEGG R00836; MetaNetX MNXR143415

39. alpha,alpha-trehalase (iso1) (TREHv_iso1), EC 3.2.1.28
   H2O [vacuole] + trehalose [vacuole] → 2 D-glucose [vacuole] + fwd efficiency TREHv_iso1_enzyme [cytoplasm]
   Genes: NTH2
   KEGG R00010; MetaNetX MNXR95163

40. alpha,alpha-trehalase (iso2) (TREHv_iso2), EC 3.2.1.28
   H2O [vacuole] + trehalose [vacuole] → 2 D-glucose [vacuole] + fwd efficiency TREHv_iso2_enzyme [cytoplasm]
   Genes: ATH1
   KEGG R00010; MetaNetX MNXR95163

Genes: GDB1, SGA1, GPH1, IMA2, SUC2, NTH1, EXG2, BGL2, EXG1, DSE4, SPR1, GSC2, RHO1, FKS1, FKS3, SKN1, KRE6, GSY1, GLG2, GLG1, GSY2, MAL32, IMA1, MAL12, IMA3, IMA5, IMA4, TPS1, TPS2, TSL1, TPS3, NTH2, ATH1